Glyoxylate and dicarboxylate metabolism in an organism or community that the file does not name
Subsystem of SRR9274942.asm1 (Gibbons-Lab/2021_microbiome_course_data), a genome-scale metabolic model of an organism or community that the file does not name. It holds 4 reactions and 3 genes.
The model file names no subsystems; reactions are grouped by the subsystem or pathway that their identifiers have in BiGG, VMH, KEGG or MetaCyc, so a group may be only a fragment of its pathway.

1. 2-dehydro-3-deoxy-phosphogluconate aldolase (DDPGA), EC 4.1.3.16, 4.1.3.42
   4 Hydroxy 2 oxoglutarate ⇌ Glyoxylate + Pyruvate  (cytosol)
   Rhea 18169, 18170; KEGG R00470; MetaNetX MNXR97219

2. Glyoxylate oxidase (GLXO1)
   Glyoxylate + H2O + Nicotinamide adenine dinucleotide → 2 H+ + Nicotinamide adenine dinucleotide - reduced + Oxalate  (cytosol)
   Genes: k141_27_280
   MetaNetX MNXR100304

3. Serine-glyoxilate aminotransferase (SPT_syn), EC 2.6.1.45
   Glyoxylate + L-Serine ⇌ Glycine + Hydroxypyruvate  (cytosol)
   Rhea 19125, 19126; KEGG R00588; MetaNetX MNXR104361

4. (3R)-3-Hydroxybutanoyl-CoA hydro-lyase (HBCHLR), EC 4.2.1.55
   (R)-3-Hydroxybutyryl-CoA ⇌ Crotonoyl-CoA + H2O  (cytosol)
   Genes: k141_19_78 or k141_19_79
   MetaNetX MNXR94890

Genes: k141_27_280, k141_19_78, k141_19_79